One subsystem of AGORA 1.03 Paenibacillus graminis C4D1M, a genome-scale metabolic model of Paenibacillus graminis C4D1M: 7 reactions and 8 genes.

1. 5-formyltransferase
   Formylmethanofuran + 5,6,7,8-tetrahydromethanopterin + H+ ⇌ N(5)-formyl-5,6,7,8-tetrahydromethanopterin + Methanofuran  (cytosol)
   Genes: g.1267.peg.3341

2. 5,10-Methenyltetrahydromethanopterin 10-hydrolase (decyclizing)
   H2O + 5,10-Methenyl-5,6,7,8-tetrahydromethanopterin ⇌ N(5)-formyl-5,6,7,8-tetrahydromethanopterin + H+  (cytosol)
   Genes: g.1267.peg.5509

3. Formylmethanofuran:(NAD) oxidoreductase
   Formylmethanofuran + H2O + NAD+ ⇌ CO2 + Methanofuran + NADH  (cytosol)
   Genes: g.1267.peg.2441 and g.1267.peg.3691 and unknown gene and g.1267.peg.3065

4. 6-phospho-3-hexuloisomerase
   D-arabino-6-Phospho-hex-3-ulose ⇌ D-Fructose 6-phosphate  (cytosol)
   Genes: g.1267.peg.254

5. formaldehyde dehydrogenase, EC 1.1.1, 1.1.1.284
   hydroxymethylglutathione + NAD+ ⇌ S-formylglutathionate(1-) + H+ + NADH  (cytosol)
   Genes: g.1267.peg.2542

6. S-(hydroxymethyl)glutathione:NADP+ oxidoreductase
   S-(hydroxymethyl)glutathione(1-) + NADP+ ⇌ S-formylglutathionate(1-) + H+ + NADPH  (cytosol)
   Genes: g.1267.peg.2542

7. 5,10-Methylenetetrahydromethanopterin:coenzyme-F420 oxidoreductase
   Coenzyme F420 + H+ + 5,10-Methylenetetrahydromethanopterin ⇌ Reduced coenzyme F420 + 5,10-Methenyl-5,6,7,8-tetrahydromethanopterin  (cytosol)
   Genes: g.1267.peg.6269 or g.1267.peg.6269

Genes: g.1267.peg.3341, g.1267.peg.254, g.1267.peg.2542, g.1267.peg.2441, g.1267.peg.3691, g.1267.peg.3065, g.1267.peg.6269, g.1267.peg.5509

Subsystem: Methane metabolism